One subsystem of Path2Models BMID000000142302, a genome-scale metabolic model of Mycoplasma cynos (strain C142): 7 reactions and 4 genes.
The model assigns no subsystems; reactions are grouped by the KEGG pathway of their KEGG reaction, so a group may be only a fragment of its pathway. Arrows are two-way because the pipeline did not curate directions.

1. ATP:dephospho-CoA 3'-phosphotransferase, EC 2.7.1.24
   H(+) + CoA + ADP <-> ATP + 3'-dephospho-CoA(2-)  (intracellular)
   Genes: MCYN_RS02210 [MCYN_0483]

2. ATP:pantetheine-4'-phosphate adenylyltransferase, EC 2.7.7.3
   H(+) + ATP + D-pantetheine 4'-phosphate <-> diphosphate(3-) + 3'-dephospho-CoA(2-)  (intracellular)
   Genes: MCYN_RS04420 [MCYN_0803]

3. Dephospho-CoA nucleotidohydrolase, EC 3.6.1.9
   H2O + 3'-dephospho-CoA(2-) <-> 2 H(+) + AMP + D-pantetheine 4'-phosphate  (intracellular)
   Genes: MCYN_RS04420 [MCYN_0803]

4. ATP:pantothenate 4'-phosphotransferase, EC 2.7.1.33, 2.7.1.34
   H(+) + D-pantetheine 4'-phosphate + ADP <-> pantetheine + ATP  (intracellular)
   Genes: MCYN_RS01905 [MCYN_0412]

5. CoA:apo-[acyl-carrier-protein] pantetheinephosphotransferase, EC 2.7.8.-, 2.7.8.7
   CoA + apo-[acyl-carrier protein] <-> adenosine 3',5'-bisphosphate + holo-[acyl-carrier protein]  (intracellular)
   Genes: MCYN_RS01830 [MCYN_0391]

6. ATP:pantothenate 4'-phosphotransferase, EC 2.7.1.33
   H(+) + N-[(R)-4-phosphonatopantothenoyl]-L-cysteinate + ADP <-> ATP + N-[(R)-pantothenoyl]-L-cysteinate  (intracellular)
   Genes: MCYN_RS01905 [MCYN_0412]

7. ATP:pantothenate 4'-phosphotransferase, EC 2.7.1.33
   H(+) + (R)-4'-phosphopantothenate + ADP <-> ATP + (R)-pantothenate  (intracellular)
   Genes: MCYN_RS01905 [MCYN_0412]

Genes: MCYN_RS02210, MCYN_RS01830, MCYN_RS01905, MCYN_RS04420

Subsystem: Pantothenate and CoA biosynthesis